Sphingolipid metabolism in Saccharomyces cerevisiae S288C
Subsystem of The Consensus Genome-Scale Metabolic Model of Yeast (hongzhonglu/digital_cell_course), a genome-scale metabolic model of Saccharomyces cerevisiae S288C. It holds 13 reactions and 4 genes.

- ceramide-2 (C26) + H+ + NADPH + oxygen -> ceramide-3 (C26) + H2O + NADP(+) in the endoplasmic reticulum. ceramide-3 synthase (26C) (EC 1.-.-.-), encoded by SCS7. PMID 18296751, 9368039.
- ceramide-3 (C26) + H+ + NADPH + oxygen -> ceramide-4 (C26) + H2O + NADP(+) in the endoplasmic reticulum. ceramide-4 synthase (26C) (EC 1.-.-.-), encoded by SCS7. PMID 18296751, 9368039.
- ceramide-2 (C26) + H2O -> cerotic acid + phytosphingosine in the endoplasmic reticulum. dihydroceramidase (EC 3.5.1.-), encoded by YDC1. PMID 10900202, 18296751. model.S(611,300) curated (PR #222)
- cerotic acid + sphinganine <-> ceramide-1 (C26) + H2O in the endoplasmic reticulum. dihydroceramidase (EC 3.5.1.-), encoded by YDC1. PMID 10900202, 18296751. model.S(611,298) curated (PR #222)
- ceramide-1 (C26) + H+ + NADPH + oxygen -> ceramide-2' (C26) + H2O + NADP(+) in the endoplasmic reticulum. ceramide-1 hydroxylase (26C) (EC 1.-.-.-), encoded by SCS7. PMID 18296751, 9368039.
- lignoceric acid + phytosphingosine -> ceramide-2 (C24) + H2O in the endoplasmic reticulum. phytoceramidase (EC 3.5.1.-), encoded by YPC1. PMID 10702247, 18296751. model.S(611,708) curated (PR #222)
- ceramide-2 (C24) + H+ + NADPH + oxygen -> ceramide-3 (C24) + H2O + NADP(+) in the endoplasmic reticulum. ceramide-3 synthase (24C) (EC 1.-.-.-), encoded by SCS7. PMID 18296751, 9368039.
- ceramide-3 (C24) + H+ + NADPH + oxygen -> ceramide-4 (C24) + H2O + NADP(+) in the endoplasmic reticulum. ceramide-4 synthase (24C) (EC 1.-.-.-), encoded by SCS7. PMID 18296751, 9368039.
- ceramide-2 (C24) + H2O -> lignoceric acid + phytosphingosine in the endoplasmic reticulum. dihydroceramidase (EC 3.5.1.-), encoded by YDC1. PMID 10900202, 18296751. model.S(611,299) curated (PR #222)
- lignoceric acid + sphinganine <-> ceramide-1 (C24) + H2O in the endoplasmic reticulum. dihydroceramidase (EC 3.5.1.-), encoded by YDC1. PMID 10900202, 18296751. model.S(611,297) curated (PR #222)
- ceramide-1 (C24) + H+ + NADPH + oxygen -> ceramide-2' (C24) + H2O + NADP(+) in the endoplasmic reticulum. ceramide-1 hydroxylase (24C) (EC 1.-.-.-), encoded by SCS7. PMID 18296751, 9368039.
- H2O + NAD + 2-Propynal <-> 2 H+ + NADH + Propynoate in the cytoplasm. 2-Propyn-1-al:NAD+ oxidoreductase (EC 1.2.1.3), encoded by HFD1. added after new annotation (PR #142)
- H2O + NAD + 3alpha,7alpha-Dihydroxy-5beta-cholestan-26-al <-> 2 H+ + NADH + 3alpha,7alpha-Dihydroxy-5beta-cholestanate in the cytoplasm. 3alpha,7alpha-Dihydroxy-5beta-cholestan-26-al:NAD+ oxidoreductase (EC 1.2.1.3), encoded by HFD1. added after new annotation (PR #142)